blankName (saracardoso/Metabolic_Models): Miscellaneous
Organism: Homo sapiens
53 reactions and 68 genes.

1. MAR05407, EC 4.2.1.1
   CO2 + H2O => carbonate  (extracellular)
   Genes: CA12 or CA2 or CA9 or CA14 or CA6 or CA1 or NAE1 or CA3 or CA4 or CA7 or CA5B or CA5A or CA8 or CA13
   Evidence: PMID 10938543, 11493685, 12713833, 12747791, 14640555, 17259996, 17504134, 17826101, 7011879, 7672338 Closed in the default model.

2. MAR05409
   carbonate => H+ + HCO3-  (extracellular) Closed in the default model.

3. MAR03955, EC 4.2.1.1
   CO2 + H2O => H+ + HCO3-  (cytosol)
   Genes: CA12 or CA2 or CA9 or CA14 or CA6 or CA1 or NAE1 or CA3 or CA4 or CA7 or CA5B or CA5A or CA8 or CA13

4. MAR08749
   H+ + HCO3- => carbonate  (cytosol) Closed in the default model.

5. MAR03984, EC 1.11.1.6
   2 H2O2 => 2 H2O + O2  (peroxisome)
   Genes: CAT or ABTB2
   Evidence: PMID 12054464, 1657986

6. MAR04201, EC 1.11.1.6, 1.11.1.7
   H2O2 + methanol => formaldehyde + 2 H2O  (cytosol)
   Genes: PRDX6 or EPX or CAT or PXDN or PXDNL or LPO
   Evidence: PMID 12054464 Closed in the default model.

7. MAR04202, EC 1.1.1.244
   methanol + NAD+ => formaldehyde + H+ + NADH  (cytosol)
   Genes: ADHFE1 or ADH6 or PTGR3 or ADH1A or ADH7 or ADH1B or ADH5 or ADH4 or ADH1C Closed in the default model.

8. MAR05127
   NH4+ => H+ + NH3  (cytosol) Closed in the default model.

9. MAR05128
   NH4+ => H+ + NH3  (extracellular) Closed in the default model.

10. MAR05363, EC 3.6.1.25
   H2O + triphosphate => H+ + Pi + PPi  (cytosol)
   Evidence: PMID 11278456

11. MAR05406, EC 4.2.1.1
   CO2 + H2O => carbonate  (cytosol)
   Genes: CA12 or CA2 or CA9 or CA14 or CA6 or CA1 or NAE1 or CA3 or CA4 or CA7 or CA5B or CA5A or CA8 or CA13
   Evidence: PMID 10938543, 11493685, 12713833, 12747791, 14640555, 17259996, 17504134, 17826101, 7011879, 7672338 Closed in the default model.

12. MAR07794
   H2O + PPi => H+ + 2 Pi  (nucleus)
   Genes: LHPP or PPA2 or PRUNE1 or PPA1

13. MAR08617
   H2O + triphosphate => H+ + Pi + PPi  (mitochondria)

14. MAR08750
   H+ + HCO3- <=> carbonate  (mitochondria)

15. MAR08751, EC 4.2.1.1
   CO2 + H2O <=> carbonate  (mitochondria)
   Genes: CA5B or CA5A

16. MAR08752, EC 1.11.1.7, 1.11.1.8, 1.11.2.2
   H2O2 + methanol => formaldehyde + 2 H2O  (lysosome)
   Genes: MPO or TPO or PRDX6 or EPX or LPO Closed in the default model.

17. Thioredoxin (Ubiquinone 10) Reductase (NADPH), EC 1.8.1.9
   H+ + NADPH + ubiquinone => NADP+ + ubiquinol  (cytosol)
   Genes: TXNRD1
   Evidence: PMID 12435734, 8577704, 8999974

18. Thioredoxin (Ubiquinone 10) Reductase (NADH), EC 1.8.1.9
   H+ + NADH + ubiquinone => NAD+ + ubiquinol  (cytosol)
   Genes: TXNRD1
   Evidence: PMID 12435734, 8577704, 8999974

19. Steroyl Coenzyme A, Hydrogen-Donor:Oxygen Oxidoreductase Polyunsaturated Fatty Acid Biosynthesis, EC 1.14.19.1
   2 ferrocytochrome B5 + 2 H+ + O2 + palmitoyl-CoA => 2 ferricytochrome B5 + 2 H2O + palmitoleoyl-CoA  (cytosol)
   Genes: SCD or SCD5
   Evidence: PMID 15907797, 17530838, 18286258

20. Steroyl Coenzyme A, Hydrogen-Donor:Oxygen Oxidoreductase Polyunsaturated Fatty Acid Biosynthesis, EC 1.14.19.1
   2 ferrocytochrome B5 + 2 H+ + O2 + stearoyl-CoA => 2 ferricytochrome B5 + 2 H2O + oleoyl-CoA  (cytosol)
   Genes: SCD or SCD5
   Evidence: PMID 15907797, 17530838, 18286258

21. 2-Amino-4-Hydroxy-6- (Erythro-1, 2, 3-Trihydroxypropyl) Dihydropteridine Triphosphate Phosphohydrolase (Alkaline Optimum), EC 3.1.3.1
   3 H2O + 6-[(1S,2R)-1,2-dihydroxy-3-triphosphooxypropyl]-7,8-dihydropterin => dihydroneopterin + 2 H+ + 3 Pi  (extracellular)
   Genes: ALPL
   Evidence: PMID 1730777 Closed in the default model.

22. 3, 4-Dihydroxymandelaldehyde:NAD+ Oxidoreductase Tyrosine Metabolism, EC 1.2.1.5
   H2O + NAD+ + 3,4-dihydroxymandelaldehyde => 2 H+ + NADH + 3,4-dihydroxymandelate  (mitochondria)
   Genes: ALDH3B1 or ALDH3A1 or ALDH3B2 or ALDH1A3
   Evidence: PMID 10424772, 11958479, 3466164 Closed in the default model.

23. 3, 4-Dihydroxymandelaldehyde:NADP+ Oxidoreductase Tyrosine Metabolism, EC 1.2.1.5
   H2O + NADP+ + 3,4-dihydroxymandelaldehyde => 2 H+ + NADPH + 3,4-dihydroxymandelate  (mitochondria)
   Genes: ALDH3B1 or ALDH3A1 or ALDH3B2 or ALDH1A3
   Evidence: PMID 11790142, 12604221 Closed in the default model.

24. 3-Methoxy-4-Hydroxyphenylacetaldehyde:NAD+ Oxidoreductase Tyrosine Metabolism, EC 1.2.1.5
   H2O + NAD+ + 3-methoxy-4-hydroxyphenylacetaldehyde => 2 H+ + NADH + homovanillate  (mitochondria)
   Genes: ALDH3B1 or ALDH3A1 or ALDH3B2 or ALDH1A3
   Evidence: PMID 17379813, 18621017 Closed in the default model.

25. 3-Methoxy-4-Hydroxyphenylacetaldehyde:NADP+ Oxidoreductase Tyrosine Metabolism, EC 1.2.1.5
   H2O + NADP+ + 3-methoxy-4-hydroxyphenylacetaldehyde => 2 H+ + NADPH + homovanillate  (mitochondria)
   Genes: ALDH3B1 or ALDH3A1 or ALDH3B2 or ALDH1A3
   Evidence: PMID 1898068 Closed in the default model.

26. 3-Methoxy-4-Hydroxyphenylglycolaldehyde:NAD+ Oxidoreductase Tyrosine Metabolism, EC 1.2.1.5
   H2O + NAD+ + 3-methoxy-4-hydroxyphenylglycolaldehyde => 2 H+ + NADH + vanillylmandelate  (mitochondria)
   Genes: ALDH3B1 or ALDH3A1 or ALDH3B2 or ALDH1A3
   Evidence: PMID 17379813, 18621017 Closed in the default model.

27. 3-Methoxy-4-Hydroxyphenylglycolaldehyde:NADP+ Oxidoreductase Tyrosine Metabolism, EC 1.2.1.5
   H2O + NADP+ + 3-methoxy-4-hydroxyphenylglycolaldehyde => 2 H+ + NADPH + vanillylmandelate  (mitochondria)
   Genes: ALDH3B1 or ALDH3A1 or ALDH3B2 or ALDH1A3
   Evidence: PMID 17379813, 18621017 Closed in the default model.

28. Uroporphyrinogen I Carboxy-Lyase, EC 4.1.1.37
   4 H+ + uroporphyrinogen I <=> 4 CO2 + coproporphyrinogen I  (extracellular)
   Genes: UROD
   Evidence: PMID 17360334

29. Sterol O-Acyltransferase, EC 2.3.1.26
   cholesterol + (2E)-hexadecenoyl-CoA => cholesterol-ester-palmn + CoA  (endoplasmic reticulum)
   Genes: SOAT1 or SOAT2
   Evidence: PMID 2760547, 7822296, 9242919

30. Glycerol-3-Phosphate 1-O-Acyltransferase, EC 2.3.1.15
   sn-glycerol-3-phosphate + (2E)-hexadecenoyl-CoA => 1-acylglycerol-3P-palmn + CoA  (cytosol)
   Genes: GPAT3 or GPAT4
   Evidence: PMID 12573444, 17170135, 17389595

31. D-Galactosyl-N-Acetyl-D-Galactosaminyl- (N-Acetylneuraminyl)-D- Galactosyl-D-Glucosylceramide Galactohydrolase, EC 3.2.1.23
   H2O + GM1 => galactose + GM2  (extracellular)
   Genes: GLB1
   Evidence: PMID 12133002, 4475632, 5810070

32. Acyl-CoA Oxidase, EC 1.3.3.6
   butyryl-CoA + ubiquinone => crotonyl-CoA + ubiquinol  (mitochondria)
   Genes: ACOX3 or ACOX1
   Evidence: PMID 17603022, 1774065, 3597357, 6240978, 7876265

33. Long-Chain-Acyl Coenzyme A Dehydrogenase, EC 2.3.1.86
   gamma-linolenoyl-CoA + 4 H+ + 2 malonyl-CoA + 2 NADPH + 2 O2 => 4 CO2 + 2 CoA + dihomo-gamma-linolenoyl-CoA + 2 H2O + 2 NADP+  (endoplasmic reticulum) Closed in the default model.

34. Dihydrolipoyl Dehydrogenase, EC 1.8.1.4
   H+ + H2O2 + thiocyanate <=> H2O + hypothiocyanite  (extracellular)
   Genes: LPO
   Evidence: PMID 11013238, 9665099

35. RE0936E
   H2O + beta-casomorphin => isoleucine + beta-casomorphin (1-6)  (extracellular)
   Genes: ACE2
   Evidence: PMID 10969042, 11815627 Closed in the default model.

36. RE0937E, EC 3.1.6.2
   H2O + neocasomorphin => isoleucine + neocasomorphin (1-5)  (extracellular)
   Genes: ACE2
   Evidence: PMID 10969042, 11815627 Closed in the default model.

37. RE0938E
   H2O + apelin-13 => phenylalanine + apelin-(1-12)  (extracellular)
   Genes: ACE2
   Evidence: PMID 10969042, 11384769, 11815627 Closed in the default model.

38. Peroxidase, EC 1.11.1.7
   3 H2O2 + 2 Cyanosulfurous Acid Anion => 6 H+ + 2 H2O + 2 sulfite + 2 Cyanate  (extracellular)
   Genes: LPO
   Evidence: PMID 11013238

39. 2',3'-Cyclic-Nucleotide 3'-Phosphodiesterase, EC 3.1.4.37
   H2O + 2,3-cyclic-UMP <=> H+ + 3-UMP  (extracellular)
   Genes: CNP
   Evidence: PMID 12225906

40. Chymase, EC 3.4.21.39
   2 H2O + kinetensin => leucine + phenylalanine + kinetensin 1-7  (extracellular)
   Genes: CMA1
   Evidence: PMID 1800960 Closed in the default model.

41. Carboxypeptidase A, EC 3.4.17.1
   H2O + kinetensin => leucine + kinetensin 1-8  (extracellular)
   Genes: CPA1 or CPA2 or CPA5 or CPA6
   Evidence: PMID 1800960 Closed in the default model.

42. Carboxypeptidase A, EC 3.4.17.1
   H2O + neuromedin N => leucine + neuromedin N(1-4)  (extracellular)
   Genes: CPA1 or CPA2 or CPA5 or CPA6
   Evidence: PMID 1309362 Closed in the default model.

43. Peptidyl-Dipeptidase A, EC 3.4.15.1
   H2O + N-acetyl-seryl-aspartyl-lysyl-proline => N-acetyl-seryl-aspartate + lysyl-proline  (extracellular)
   Genes: ACE2 or ACE
   Evidence: PMID 11244003 Closed in the default model.

44. Peroxidase, EC 1.11.1.7
   chloride + H+ + H2O2 <=> H2O + hypochlorite  (extracellular)
   Genes: LPO
   Evidence: PMID 10753880

45. Peroxidase, EC 1.11.1.7
   H+ + nitrite + hypochlorite <=> H2O + nitryl-chloride  (extracellular)
   Genes: LPO
   Evidence: PMID 9450756

46. Beta-Glucuronidase, EC 3.2.1.31
   H2O + gamma-CEHC-glucuronide <=> H+ + glucuronate + gamma-carboxyethyl-hydroxychroman  (extracellular)
   Genes: KL
   Evidence: PMID 10191290

47. Beta-Glucuronidase, EC 3.2.1.31
   H2O + alpha-CEHC-glucuronide => H+ + glucuronate + 3-carboxy-alpha-chromanol  (extracellular)
   Genes: KL
   Evidence: PMID 10191290, 10690708, 11087858, 11818531 Closed in the default model.

48. P-Cresol Sulfate Formation from P-Cresol
   PAPS + P-Cresol => PAP + P-Cresol Sulfate  (cytosol)
   Genes: SULT1A1
   Evidence: PMID 19667173, 22306194

49. Oxaloacetate Decarboxylase
   H+ + OAA => CO2 + pyruvate  (cytosol) Closed in the default model.

50. Transport of De-Fuc Form of Pa6, Lysosomal
   de-Fuc form of PA6 (wo peptide linkage) [cytosol] => de-Fuc form of PA6 (wo peptide linkage) [lysosome] Closed in the default model.

51. 2-Deoxyuridine 5-Diphosphate:Oxidized-Thioredoxin 2-Oxidoreductase, EC 1.17.4.1
   dADP + H2O + oxidized thioredoxin => ADP + thioredoxin  (mitochondria)
   Genes: (RRM2B and TXN2 and RRM1 and RRM2) or (RRM2B and TXN and RRM1 and RRM2)
   Evidence: PMID 5553404, 5671058

52. NADPH:Oxidized-Thioredoxin Oxidoreductase, EC 1.8.1.9
   NADP+ + thioredoxin => H+ + NADPH + oxidized thioredoxin  (mitochondria)
   Genes: TXNRD2 or TXNRD1
   Evidence: PMID 5553404, 5671058

53. 2-Deoxyuridine 5-Diphosphate:Oxidized-Thioredoxin 2-Oxidoreductase, EC 1.17.4.1
   dGDP + H2O + oxidized thioredoxin => GDP + thioredoxin  (mitochondria)
   Genes: (RRM2B and TXN2 and RRM1 and RRM2) or (RRM2B and TXN and RRM1 and RRM2)
   Evidence: PMID 5553404, 5671058

Genes: CA12, CA2, CA9, CA14, CA6, CA1, NAE1, CA3, CA4, CA7, CA5B, CA5A, CA8, CA13, CAT, ABTB2, PRDX6, EPX, PXDN, PXDNL, LPO, ADHFE1, ADH6, PTGR3, ADH1A, ADH7, ADH1B, ADH5, ADH4, ADH1C, LHPP, PPA2, PRUNE1, PPA1, MPO, TPO, TXNRD1, SCD, SCD5, ALPL, ALDH3B1, ALDH3A1, ALDH3B2, ALDH1A3, UROD, SOAT1, SOAT2, GPAT3, GPAT4, GLB1, RRM2B, TXN2, RRM1, RRM2, TXN, TXNRD2, ACOX3, ACOX1, ACE2, CNP, CMA1, CPA1, CPA2, CPA5, CPA6, ACE, KL, SULT1A1